Halomonas_elongata_Model (EnuhBlaise/Halomonas-elongata-Genome-Scale-Model), a genome-scale metabolic model of Halomonas elongata: subsystems with one or two reactions
The model file names no subsystems; reactions are grouped by the subsystem or pathway that their identifiers have in BiGG, VMH, KEGG or MetaCyc, so a group may be only a fragment of its pathway.

1. 3-oxoadipyl-CoA thiolase, EC 2.3.1.174
   CoA + 3-Oxoadipyl-CoA => Acetyl-CoA + Succinyl-CoA  (cytosol)
   Genes: fig_6666666_879901_peg_3162 or fig_6666666_879901_peg_3280
Subsystem: Benzoate degradation

1. 4-Aminobutyraldehyde:NAD+ oxidoreductase, EC 1.2.1.3
   4-Aminobutanal + H2O + NADP+ => 4-Aminobutanoate + 2 H+ + NADPH  (cytosol)
   Genes: fig_6666666_879901_peg_1438 or fig_6666666_879901_peg_957
Subsystem: Urea cycle and metabolism of amino groups

1. Phosphoacetylglucosamine mutase, EC 5.4.2.3
   N-Acetyl-D-glucosamine 6-phosphate <=> N-Acetyl-D-glucosamine 1-phosphate  (cytosol)
Subsystem: Aminosugars metabolism

1. Acetoin dehydrogenase
   CoA + NAD+ + R Acetoin => Acetaldehyde + Acetyl-CoA + H+ + NADH  (cytosol)
   Genes: fig_6666666_879901_peg_563
Subsystem: Alternate Carbon, Butanediol Metabolism

1. Phosphoribosylaminoimidazole carboxylase  ATP dependent
   5-amino-1-(5-phospho-D-ribosyl)imidazole + ATP + CO2 + H2O => 5-amino-1-(5-phospho-D-ribosyl)imidazole-4-carboxylate + ADP + 2 H+ + Phosphate  (cytosol)
   Genes: fig_6666666_879901_peg_1233
Subsystem: Purine metabolism (De novo)

1. Phosphoribosylaminoimidazole carboxylase, EC 4.1.1.21
   5-amino-1-(5-phospho-D-ribosyl)imidazole + CO2 <=> 5-amino-1-(5-phospho-D-ribosyl)imidazole-4-carboxylate + H+  (cytosol)
   Genes: fig_6666666_879901_peg_1232 and fig_6666666_879901_peg_1233
Subsystem: IMP Biosynthesis

1. Peroxidase (multiple substrates), EC 1.11.1.7
   Hydrogen peroxide + Methanol => Formaldehyde + 2 H2O  (cytosol)
   Genes: fig_6666666_879901_peg_1253
2. Aldehyde dehydrogenase  formaldehyde  NAD, EC 1.2.1.46
   Formaldehyde + H2O + NAD+ => Formate + 2 H+ + NADH  (cytosol)
   Genes: fig_6666666_879901_peg_3013 or fig_6666666_879901_peg_4010 or fig_6666666_879901_peg_441 or fig_6666666_879901_peg_913
Subsystem: Redox Metabolism

1. Allantoin transport in via proton symport
   Allantoin [extracellular space] + H+ [extracellular space] <=> Allantoin [cytosol] + H+ [cytosol]
   Genes: fig_6666666_879901_peg_1173 or fig_6666666_879901_peg_1174
Subsystem: Purine metabolism

1. Betaine-aldehyde dehydrogenase, EC 1.2.1.8
   Betaine aldehyde + H2O + NADP+ => Glycine betaine + 2 H+ + NADPH  (cytosol)
   Genes: fig_6666666_879901_peg_3736 or fig_6666666_879901_peg_580
2. CHOLINE-SULFATASE-RXN, EC 3.1.6.6
   H2O + Choline sulfate => Choline + H+ + Sulfate  (cytosol)
   Genes: fig_6666666_879901_peg_1189
Subsystem: Alternate Carbon and Nitrogen source, Amines and Polyamines Metabolism

1. Choline dehydrogenase, EC 1.1.1.1
   Choline + NAD+ => Betaine aldehyde + H+ + NADH  (cytosol)
   Genes: fig_6666666_879901_peg_3737
2. NH4OH dissociation
   H+ + Ammonium hydroxide <=> H2O + Ammonium  (cytosol)
Subsystem: Other Amino Acid Metabolism

1. Choline dehydrogenase  FAD dependent, EC 1.1.99.1
   Choline + FAD => Betaine aldehyde + FADH2  (cytosol)
   Genes: fig_6666666_879901_peg_1223
Subsystem: Other function

1. Choline sulfate ABC transporter
   ATP [cytosol] + H2O [cytosol] + Choline sulfate [periplasm] => ADP [cytosol] + H+ [cytosol] + Phosphate [cytosol] + Choline sulfate [cytosol]
   Genes: (fig_6666666_879901_peg_1199 and fig_6666666_879901_peg_271) or (fig_6666666_879901_peg_2543 and fig_6666666_879901_peg_2544 and fig_6666666_879901_peg_2545) or (fig_6666666_879901_peg_2543 and fig_6666666_879901_peg_2545 and fig_6666666_879901_peg_2546)
2. Urea transport via ABC system (periplasm)
   ATP [cytosol] + H2O [cytosol] + Urea [periplasm] => ADP [cytosol] + H+ [cytosol] + Phosphate [cytosol] + Urea [cytosol]
   Genes: fig_6666666_879901_peg_47 and fig_6666666_879901_peg_48 and fig_6666666_879901_peg_49 and fig_6666666_879901_peg_51 and fig_6666666_879901_peg_807
Subsystem: Transport, ABC system

1. Cyanate transport via proton symport
   Cyanate [extracellular space] + H+ [extracellular space] => Cyanate [cytosol] + H+ [cytosol]
   Genes: fig_6666666_879901_peg_376
Subsystem: Putative Transporters

1. Cyanophycinase
   2 H2O + Cyanophycin (multi-Larginyl-poli [L--aspartic acid]) polimer (n+2) => L-Arginine + L-Aspartate + Cyanophycin (multi-Larginyl-poli [L--aspartic acid]) polimer (n)  (cytosol)
   Genes: fig_6666666_879901_peg_923
2. Cyanophycin sinthetase
   L-Arginine + L-Aspartate + 2 ATP + Cyanophycin (multi-Larginyl-poli [L--aspartic acid]) polimer (n) => 2 ADP + 2 H+ + 2 Phosphate + Cyanophycin (multi-Larginyl-poli [L--aspartic acid]) polimer (n+2)  (cytosol)
   Genes: fig_6666666_879901_peg_922
Subsystem: cyanophycin metabolism

1. DCTP deaminase, EC 3.5.4.13
   CTP + H+ + H2O => Ammonium + UTP  (cytosol)
   Genes: fig_6666666_879901_peg_34
Subsystem: Pyrimidine metabolism

1. Dihydropyrimidinase (5,6-dihydrouracil), EC 3.5.2.2
   5,6-dihydrouracil + H2O => H+ + N-Carbamoyl-beta-alanine  (cytosol)
2. B-ureidopropionase, EC 3.5.1.6
   2 H+ + H2O + N-Carbamoyl-beta-alanine => Beta-Alanine + CO2 + Ammonium  (cytosol)
   Genes: fig_6666666_879901_peg_3226
Subsystem: Pyrimidine catabolism

1. GTP cyclohydrolase II
   GTP + 3 H2O => Formate + 2 H+ + Diphosphate + 2 5 Diamino 6 hydroxy 4 5 phosphoribosylamino pyrimidine  (cytosol)
   Genes: fig_6666666_879901_peg_2754 or fig_6666666_879901_peg_2987 or fig_6666666_879901_peg_3985
2. Diaminohydroxyphosphoribosylaminopyrimidine deaminase
   H+ + H2O + 2 5 Diamino 6 hydroxy 4 5 phosphoribosylamino pyrimidine => 5-Amino-6-(5'-phosphoribosylamino)uracil + Ammonium  (cytosol)
   Genes: fig_6666666_879901_peg_2753
Subsystem: Riboflavin metabolism

1. 6,7-dihydropteridine reductase, EC 1.5.1.34
   H+ + NADH + 6,7-Dihydrobiopterin => NAD+ + Tetrahydrobiopterin  (cytosol)
   Genes: fig_6666666_879901_peg_1366
Subsystem: Tetrahydrobiopterin

1. Formate dehydrogenase, EC 1.2.1.2
   Formate + NAD+ => CO2 + NADH  (cytosol)
   Genes: fig_6666666_879901_peg_2237 or fig_6666666_879901_peg_3696 or (fig_6666666_879901_peg_3693 and fig_6666666_879901_peg_3694 and fig_6666666_879901_peg_3695)
Subsystem: Methane metabolism

1. Flavodoxin reductase (NADPH)
   2 Flavodoxin semi oxidized + NADPH => 2 Flavodoxin reduced + H+ + NADP+  (cytosol)
   Genes: fig_6666666_879901_peg_2993
Subsystem: Iron uptake and metabolism

1. FMN reductase  NADPH dependent
   FMN + H+ + NADPH => NADP+ + Flavin mononucleotide reduced  (cytosol)
   Genes: fig_6666666_879901_peg_1341
2. Nitrate reductase
   2 H+ [cytosol] + Nitrate [cytosol] + Menaquinol 7 [cytosol] => H2O [cytosol] + Nitrite [cytosol] + 2 H+ [extracellular space] + Menaquinone 7 [cytosol]
   Genes: fig_6666666_879901_peg_2113
Subsystem: Membrane bioenergetics

1. Glycine cleavage complex, EC 2.1.2.10
   5,6,7,8-Tetrahydrofolate + S Aminomethyldihydrolipoylprotein => 5,10-Methylenetetrahydrofolate + Ammonium + Dihydrolipolprotein  (cytosol)
   Genes: fig_6666666_879901_peg_3699
Subsystem: One carbon pool by folate

1. Beta-glucuronidase (tryptophanyl)
   H2O + Tryptophanyl-beta-D-glucuronide => D-Glucuronate + H+ + L-Tryptophan  (cytosol)
2. Glucuronosyltransferase (tryptophanyl)
   L-Tryptophan + UDP-D-glucuronate <=> UDP + Tryptophanyl-beta-D-glucuronide  (cytosol)
Subsystem: Galactose metabolism

1. Glutathione peridoxase, EC 1.11.1.9
   2 Reduced glutathione + Hydrogen peroxide => Oxidized glutathione + 2 H2O  (cytosol)
   Genes: fig_6666666_879901_peg_1392 or fig_6666666_879901_peg_2311
Subsystem: Glutathione metabolism

1. Hydroxymethylglutaryl-CoA lyase, EC 4.1.3.4
   Hydroxymethylglutaryl CoA C27H39N7O20P3S => Acetoacetate + Acetyl-CoA  (cytosol)
   Genes: fig_6666666_879901_peg_827 or fig_6666666_879901_peg_904
Subsystem: Terpenoid backbone biosynthesis

1. B-ketoacyl synthetase (palmitate, n-C16:0), EC 2.3.1.85
   Acetyl-CoA + 20 H+ + 7 Malonyl-CoA + 14 NADPH => 7 CO2 + 8 CoA + 6 H2O + Hexadecanoate (n-C16:0) + 14 NADP+  (cytosol)
   Genes: fig_6666666_879901_peg_897 or (fig_6666666_879901_peg_3264 and fig_6666666_879901_peg_897)
Subsystem: Fatty acid elongation

1. Potassium transport out via proton antiport
   Potassium [cytosol] + H+ [extracellular space] => H+ [cytosol] + Potassium [extracellular space]
   Genes: fig_6666666_879901_peg_1783 or fig_6666666_879901_peg_1787 or fig_6666666_879901_peg_1789 or fig_6666666_879901_peg_1790 or fig_6666666_879901_peg_1791 or fig_6666666_879901_peg_1794
Subsystem: Channel-type facilitator

1. Lactate dehydrogenase
   Menaquinol 8 + 2 Pyruvate + Dihydrolipoyl carrier protein LarG <=> 2 D-Lactate + Menaquinone 8 + Lipoyl carrier protein LarG  (cytosol)
   Genes: fig_6666666_879901_peg_3206
Subsystem: Anaplerotic Pathway

1. Maltose 6  phosphate glucosidase, EC 3.2.1.122
   H2O + Maltose 6'-phosphate => D-Glucose 6-phosphate + D-Glucose  (cytosol)
2. Alpha glucosidase, EC 3.2.1.20
   H2O + Maltose => 2 D-Glucose  (cytosol)
   Genes: fig_6666666_879901_peg_2649
Subsystem: Starch and sucrose metabolism

1. Mannose 1 phosphate guanylyltransferase, EC 2.7.7.13
   GTP + H+ + D-Mannose 1-phosphate => GDP-D-mannose + Diphosphate  (cytosol)
   Genes: fig_6666666_879901_peg_1814
2. D sorbitol dehydrogenase  D fructose producing, EC 1.1.1.15
   NAD+ + D-Sorbitol => D-Fructose + H+ + NADH  (cytosol)
Subsystem: Fructose and mannose metabolism

1. 5-Methylcytosine aminohydrolase, EC 3.5.4.1
   H+ + H2O + 5-Methylcytosine <=> Ammonium + Thymine  (cytosol)
   Genes: fig_6666666_879901_peg_2525
Subsystem: Nucleotide Metabolism

1. 2C-methyl-D-erythritol 2,4 cyclodiphosphate dehydratase
   2-C-methyl-D-erythritol 2,4-cyclodiphosphate + H+ => 1-hydroxy-2-methyl-2-(E)-butenyl 4-diphosphate + H2O  (cytosol)
   Genes: fig_6666666_879901_peg_1418
Subsystem: Polyprenyl Metabolism

1. Methylmalonate-semialdehyde dehydrogenase (propanol), EC 1.2.1.87
   CoA + NAD+ + Propanal <=> H+ + NADH + Propanoyl-CoA  (cytosol)
   Genes: fig_6666666_879901_peg_3084
Subsystem: 1 2 Propanediol Catabolism

1. Methylmalonate-semialdehyde dehydrogenase (malonic semialdehyde), EC 1.2.1.27
   CoA + Malonate semialdehyde + NAD+ => Acetyl-CoA + CO2 + NADH  (cytosol)
   Genes: fig_6666666_879901_peg_3084
Subsystem: Inositol Metabolism

1. 5,10-methylenetetrahydrofolate reductase (Ferredoxin) Electron bifurcating
   H+ + 5,10-Methylenetetrahydrofolate + 2 NADH + Ferredoxin (oxidized form 4:2) <=> 5-Methyltetrahydrofolate + 2 NAD+ + Ferredoxin (reduced form 4:2)  (cytosol)
   Genes: fig_6666666_879901_peg_3921 and fig_6666666_879901_peg_3922
Subsystem: Wood Ljungadhl Pathway

1. NADH dehydrogenase (ubiquinone-8 & 3.5 protons), EC 1.6.5.3
   4.5 H+ [cytosol] + NADH [cytosol] + Ubiquinone-8 [cytosol] => NAD+ [cytosol] + Ubiquinol-8 [cytosol] + 3.5 H+ [extracellular space]
   Genes: fig_6666666_879901_peg_1787
2. Succinyl-coA reductase (NADPH), EC 1.2.1.76
   H+ + NADPH + Succinyl-CoA <=> CoA + NADP+ + Succinic semialdehyde  (cytosol)
   Genes: fig_6666666_879901_peg_3567
Subsystem: Oxidoreduction of electron transfer metabolites

1. NAPRTase, EC 2.4.2.11
   H+ + Nicotinate + 5-Phospho-alpha-D-ribose 1-diphosphate => Nicotinate D-ribonucleotide + Diphosphate  (cytosol)
   Genes: fig_6666666_879901_peg_2658
Subsystem: Nicotinate and nicotinamide metabolism

1. Ammomnium proton dissociation
   H+ + Ammonia <=> Ammonium  (cytosol)
   Genes: none (spontaneous)
Subsystem: Other

1. Nucleoside-triphosphatase (ATP), EC 3.6.4.9
   ATP + H2O => ADP + H+ + Phosphate  (cytosol)
   Genes: fig_6666666_879901_peg_2929 or fig_6666666_879901_peg_3133 or fig_6666666_879901_peg_3149
2. ATP maintenance requirement, EC 3.6.1.15, 3.6.1.3, 3.6.1.5
   ATP + H2O => ADP + H+ + Phosphate  (cytosol)
   Genes: none (spontaneous)
Subsystem: Biomass and maintenance functions

1. NTRARz
   Nitrate + Reduced thioredoxin => H2O + Nitrite + Oxidized thioredoxin  (cytosol)
   Genes: fig_6666666_879901_peg_2300
Subsystem: Nitrite metabolism

1. Ornithine transport via ABC system, EC 3.6.3.21
   ATP [cytosol] + H2O [cytosol] + Ornithine [extracellular space] => ADP [cytosol] + H+ [cytosol] + Ornithine [cytosol] + Phosphate [cytosol]
   Genes: (fig_6666666_879901_peg_1493 and fig_6666666_879901_peg_25) or (fig_6666666_879901_peg_1216 and fig_6666666_879901_peg_1217 and fig_6666666_879901_peg_1482)
Subsystem: ORN transport

1. Oxalate decarboxylase, EC 4.1.1.2
   H+ + Oxalate => CO2 + Formate  (cytosol)
   Genes: fig_6666666_879901_peg_2836
Subsystem: Photorespiration/Glyoxylate Degredation

1. Pyruvate dehydrogenase (lipoamide), EC 1.2.4.1
   H+ + Pyruvate + Lipoamide => CO2 + S-Acetyldihydrolipoamide  (cytosol)
   Genes: fig_6666666_879901_peg_2773
2. Pyruvate dehydrogenase (dihydrolipoamide) reversible, EC 2.3.1.12
   CoA + S-Acetyldihydrolipoamide <=> Acetyl-CoA + Dihydrolipoamide  (cytosol)
   Genes: fig_6666666_879901_peg_2774
Subsystem: Gluconeogenesis

1. L-Phenylalanine,tetrahydrobiopterin:oxygen oxidoreductase (4-hydroxylating) Phenylalanine, tyrosine and tryptophan biosynthesis EC:1.14.16.1
   O2 + L-Phenylalanine + Tetrahydrobiopterin => H2O + L-Tyrosine + 6,7-Dihydrobiopterin  (cytosol)
   Genes: fig_6666666_879901_peg_67
Subsystem: Homogentisate Pathway

1. Polyphosphate kinase
   ATP + Diphosphate => ADP + Inorganic triphosphate  (cytosol)
   Genes: fig_6666666_879901_peg_1755
Subsystem: Respiration

1. Pyridoxine oxidase, EC 1.4.3.5
   O2 + Pyridoxine => Hydrogen peroxide + Pyridoxal  (cytosol)
   Genes: fig_6666666_879901_peg_1997 or fig_6666666_879901_peg_229
Subsystem: Vitamin B6 metabolism

1. Pyridoxal oxidase, EC 1.4.3.5
   2 Hydrogen peroxide + Pyridoxamine => 2 H2O + Ammonium + 0.5 O2 + Pyridoxal  (cytosol)
   Genes: fig_6666666_879901_peg_229
Subsystem: Pyridoxine Metabolism

1. Raffinose hydrolyzing enzyme, EC 3.2.1.26
   H2O + Raffinose => D-Fructose + Melibiose  (cytosol)
   Genes: fig_6666666_879901_peg_3765
Subsystem: Raffinose Metabolism

1. Raffinose hydrolase, EC 3.2.1.26
   H2O + Raffinose => D-Fructose + Melibiose  (periplasm)
   Genes: fig_6666666_879901_peg_3765
Subsystem: Alternate Carbon source

1. D sorbitol transport in via proton symport
   H+ [extracellular space] + D-Sorbitol [extracellular space] => H+ [cytosol] + D-Sorbitol [cytosol]
   Genes: fig_6666666_879901_peg_960
Subsystem: Secondary transporters

1. Succinate transport via ABC system
   ATP [cytosol] + H2O [cytosol] + Succinate [extracellular space] => ADP [cytosol] + H+ [cytosol] + Phosphate [cytosol] + Succinate [cytosol]
   Genes: fig_6666666_879901_peg_328
Subsystem: SUCC transport

1. Hydrogen peroxide reductase (thioredoxin), EC 1.11.1.16
   Hydrogen peroxide + Reduced thioredoxin => 2 H2O + Oxidized thioredoxin  (cytosol)
   Genes: fig_6666666_879901_peg_2764 or fig_6666666_879901_peg_4058 or (fig_6666666_879901_peg_1480 and fig_6666666_879901_peg_2764) or (fig_6666666_879901_peg_2764 and fig_6666666_879901_peg_2925)
Subsystem: Cofactor and Prosthetic Group Metabolism

1. Thiaminase, EC 3.5.99.2
   H2O + Thiamin => 4-Amino-5-hydroxymethyl-2-methylpyrimidine + 4-Methyl-5-(2-hydroxyethyl)-thiazole + H+  (cytosol)
   Genes: fig_6666666_879901_peg_1244 or fig_6666666_879901_peg_2248
Subsystem: Thiamine metabolism

1. Tryptophan transaminase, EC 2.6.1.27
   2-Oxoglutarate + L-Tryptophan <=> L-Glutamate + Indolepyruvate  (cytosol)
   Genes: fig_6666666_879901_peg_1319 or fig_6666666_879901_peg_1620 or fig_6666666_879901_peg_3597 or fig_6666666_879901_peg_753
Subsystem: Tryptophan metabolism

1. UDP-N-acetyl-D-glucosamine 2-epimerase (Hydrolysis), EC 5.1.3.7
   H2O + UDP-N-acetyl-D-glucosamine => N-Acetyl-D-mannosamine + H+ + UDP  (cytosol)
Subsystem: Aminosugar metabolism

1. Urease, EC 3.5.1.5
   2 H+ + H2O + Urea => CO2 + 2 Ammonium  (cytosol)
   Genes: fig_6666666_879901_peg_40 or fig_6666666_879901_peg_45 or (fig_6666666_879901_peg_43 and fig_6666666_879901_peg_44 and fig_6666666_879901_peg_45) or (fig_6666666_879901_peg_40 and fig_6666666_879901_peg_41 and fig_6666666_879901_peg_42 and fig_6666666_879901_peg_43 and fig_6666666_879901_peg_44 and fig_6666666_879901_peg_45 and fig_6666666_879901_peg_46)
Subsystem: UREA CYCLE

1. Uricase, EC 1.7.3.3
   2 H2O + O2 + Urate => Allantoin + CO2 + Hydrogen peroxide  (cytosol)
   Genes: fig_6666666_879901_peg_1177 or fig_6666666_879901_peg_1178 or (fig_6666666_879901_peg_1172 and fig_6666666_879901_peg_3001)
Subsystem: Nucleotides and nucleic acids